One subsystem of EMBL GEMs Christensenella timonensis Marseille P2437, a genome-scale metabolic model of Christensenella timonensis Marseille P2437: 6 reactions and 1 gene.
The model file names no subsystems; reactions are grouped by the subsystem or pathway that their identifiers have in BiGG, VMH, KEGG or MetaCyc, so a group may be only a fragment of its pathway.

reaction | equation | compartment | EC | gene rule | PMID
3 4 dihydroxyphenylacetate 2 3 dioxygenase | O2 + 3-4-Dihydroxyphenylacetate → H+ + 2-Hydroxy-5-carboxymethylmuconate-Semialdehyde | cytosol | 1.13.11.15 | - | -
4 carboxy 2 hydroxymuconate 6 semialdehyde dehydrogenase | H2O + Nicotinamide adenine dinucleotide + 2-Hydroxy-5-carboxymethylmuconate-Semialdehyde → 2 H+ + Nicotinamide adenine dinucleotide - reduced + 5-Carboxymethyl-2-hydroxymuconate | cytosol | 1.2.1.60 | - | -
5 carboxymethyl 2 hydroxymuconate delta isomerase | 5-Carboxymethyl-2-hydroxymuconate → 5-Carboxy-2-oxohept-3-enedioate | cytosol | 5.3.3.10 | - | -
5 carboxy 2 oxohept 3 enedioate decarboxylation | H+ + 5-Carboxy-2-oxohept-3-enedioate → CO2 + 2-Hydroxyhepta-2-4-dienedioate | cytosol | - | WP_066646002.1 | -
2hh24dd hydratase | H2O + 2-Hydroxyhepta-2-4-dienedioate → 4-Hydroxy-2-ketopimelate | cytosol | - | - | -
4h2kpi Lyase | 4-Hydroxy-2-ketopimelate → Pyruvate + Succinic semialdehyde | cytosol | 4.1.2.52 | - | -

Subsystem: 4 hydroxyphenylacetate catabolism